One subsystem of AGORA2 Salmonella enterica subsp enterica serovar Agona str 20 H 06, a genome-scale metabolic model of Salmonella enterica subsp enterica serovar Agona str 20 H 06, version 2.01: 3 reactions and 1 gene.

1. 3-fluorocyclohexadiene-cis,cis-1,2-diol-1-carboxylate:NAD+oxidoreductase (decarboxylating)
   3-Fluorocyclohexadiene-cis,cis-1,2-diol-1-carboxylate + NAD+ => 3-Fluorocatechol + CO2 + NADH  (cytosol)
   Genes: WP_001112174.1

2. 4-fluorocyclohexadiene-cis,cis-1,2-diol-1-carboxylate:NAD+oxidoreductase (decarboxylating)
   4-Fluorocyclohexadiene-cis,cis-1,2-diol-1-carboxylate + NAD+ <=> 4-Fluorocatechol + CO2 + NADH  (cytosol)
   Genes: WP_001112174.1

3. 5-Fluorocyclohexadiene-cis,cis-1,2-diol-1-carboxylate:NAD+oxidoreductase (decarboxylating)
   5-Fluorocyclohexadiene-cis,cis-1,2-diol-1-carboxylate + NAD+ <=> 4-Fluorocatechol + CO2 + NADH  (cytosol)
   Genes: WP_001112174.1

Subsystem: Fluorobenzoate degradation